One carbon pool by folate in Campylobacter coli 15-537360
Subsystem of 1358410.3 (emmamglass/Bacterial_Pathogens_GENRE_Database), a genome-scale metabolic model of Campylobacter coli 15-537360. It holds 8 reactions and 8 genes.
The model file names no subsystems; reactions are grouped by the subsystem or pathway that their identifiers have in BiGG, VMH, KEGG or MetaCyc, so a group may be only a fragment of its pathway.
Gene identifiers with a prefix, such as ccc:G157_08200, appear to be sequence matches in KEGG and can belong to other species.

- L-Methionyl-tRNA + 10-Formyltetrahydrofolate <=> N-Formylmethionyl-tRNA + H+ + Tetrahydrofolate in the cytosol. 10-Formyltetrahydrofolate:L-methionyl-tRNA N-formyltransferase (EC 2.1.2.9), encoded by ccc:G157_08200 or exm:U719_10860 or cjl:PJ17_06920.
- 2 H+ + Tetrahydrofolate + N-Formyl-GAR <=> H2O + 5-10-Methenyltetrahydrofolate + GAR in the cytosol. N2-Formyl-N1-(5-phospho-D-ribosyl)glycinamide formyltransferase (EC 2.1.2.2), encoded by ccq:N149_1520.
- H+ + 10-Formyltetrahydrofolate <=> 5-10-Methenyltetrahydrofolate + H2O in the cytosol. Methenyltetrahydrofolate Cyclohydrolase (EC 3.5.4.9), encoded by pbk:Back11_04660 or ccc:G157_04640.
- NADPH + 5-10-Methenyltetrahydrofolate <=> NADP + 5-10-Methylenetetrahydrofolate in the cytosol. Methylenetetrahydrofolate Dehydrogenase (Nadp+) (EC 1.5.1.5), encoded by pbk:Back11_04660 or ccc:G157_04640.
- NADH + H+ + 5-10-Methylenetetrahydrofolate <=> 5-Methyltetrahydrofolate + NAD in the cytosol. 5-Methyltetrahydrofolate:Nad+ Oxidoreductase (EC 1.5.1.20), encoded by ccq:N149_1142.
- NADPH + H+ + 5-10-Methylenetetrahydrofolate <=> NADP + 5-Methyltetrahydrofolate in the cytosol. 5,10-methylenetetrahydrofolate reductase (FADH)-(NADP) (EC 1.5.1.20), encoded by ccq:N149_1142.
- Folate + 2 NADPH + 2 H+ <=> 2 NADP + Tetrahydrofolate in the cytosol. 5,6,7,8-Tetrahydrofolate:Nadp+ Oxidoreductase (EC 1.5.1.3), no gene assigned.
- ATP + 5-Formyltetrahydrofolate => ADP + Phosphate + 5-10-Methenyltetrahydrofolate in the cytosol. 5-Formyltetrahydrofolate Cyclo-Ligase (EC 6.3.3.2), encoded by ccc:G157_02870.

Genes: ccc:G157_08200, exm:U719_10860, cjl:PJ17_06920, pbk:Back11_04660, ccc:G157_04640, ccq:N149_1142, ccq:N149_1520, ccc:G157_02870